One subsystem of Core_model_1_0_0_alpha (Subasree514/Flux_Simulations), a genome-scale metabolic model of an organism or community that the file does not name: 19 reactions.

reaction | equation | compartment | EC | gene rule | PMID
ALANINE--TRNA-LIGASE-RXN:Alanine--tRNA ligase | ATP + H+ + L-ALPHA-ALANINE + ALA_tRNAs -> Charged ALA tRNAs + PPi + AMP | cytoplasm | 6.1.1.7 | - | -
ARGININE--TRNA-LIGASE-RXN:Arginine--tRNA ligase | H+ + ARG_tRNAs + ATP + L-Arginine -> Charged ARG tRNAs + PPi + AMP | cytoplasm | 6.1.1.19 | - | -
ASPARAGINE--TRNA-LIGASE-RXN:Asparagine--tRNA ligase | L-Asparagine + H+ + ATP + ASN_tRNAs -> AMP + PPi + Charged ASN tRNAs | cytoplasm | 6.1.1.22 | - | -
ASPARTATE--TRNA-LIGASE-RXN:Aspartate--tRNA ligase | ATP + H+ + ASP_tRNAs + L-ASPARTATE -> PPi + Charged ASP tRNAs + AMP | cytoplasm | 6.1.1.12 | - | -
CYSTEINE--TRNA-LIGASE-RXN:Cysteine--tRNA ligase | ATP [cytoplasm] + Charged CYS tRNAs [cytoplasm] + L-Cysteine [cytoplasm] + H+ [plastid] -> PPi [cytoplasm] + AMP [cytoplasm] + Charged CYS tRNAs [cytoplasm] | several | 6.1.1.4 | - | -
GLUTAMINE--TRNA-LIGASE-RXN:Glutamine--tRNA ligase | L-Glutamine + H+ + ATP + GLN_tRNAs -> PPi + Charged GLN tRNAs + AMP | cytoplasm | 6.1.1.18 | - | -
GLYCINE--TRNA-LIGASE-RXN:Glycine--tRNA ligase | ATP + GLY_tRNAs + Glycine + H+ -> Charged GLY tRNAs + PPi + AMP | cytoplasm | 6.1.1.14 | - | -
HISTIDINE--TRNA-LIGASE-RXN:Histidine--tRNA ligase | H+ + L-Histidine + ATP + HIS_tRNAs -> AMP + Charged HIS tRNAs + PPi | cytoplasm | 6.1.1.21 | - | -
ISOLEUCINE--TRNA-LIGASE-RXN:Isoleucine--tRNA ligase | ATP + ILE_tRNAs + H+ + L-Isoleucine -> Charged ILE tRNAs + PPi + AMP | cytoplasm | 6.1.1.5 | - | -
LEUCINE--TRNA-LIGASE-RXN:Leucine--tRNA ligase | H+ + L-Leucine + ATP + LEU_tRNAs -> Charged LEU tRNAs + PPi + AMP | cytoplasm | 6.1.1.4 | - | -
LYSINE--TRNA-LIGASE-RXN:Lysine--tRNA ligase | H+ + ATP + LYS_tRNAs + L-Lysine -> Charged LYS tRNAs + PPi + AMP | cytoplasm | 6.1.1.6 | - | -
METHIONINE--TRNA-LIGASE-RXN:Methionine--tRNA ligase | H+ + L-Methionine + ATP + MET_tRNAs -> PPi + Charged MET tRNAs + AMP | cytoplasm | 6.1.1.10 | - | -
PHENYLALANINE--TRNA-LIGASE-RXN:Phenylalanine--tRNA ligase | L-Phenylalanine + H+ + ATP + PHE_tRNAs -> PPi + Charged PHE tRNAs + AMP | cytoplasm | 6.1.1.20 | - | -
PROLINE--TRNA-LIGASE-RXN:Proline--tRNA ligase | L-Proline [cytoplasm] + ATP [cytoplasm] + Charged PRO tRNAs [cytoplasm] + H+ [plastid] -> AMP [cytoplasm] + Charged PRO tRNAs [cytoplasm] + PPi [cytoplasm] | several | 6.1.1.4 | - | -
SERINE--TRNA-LIGASE-RXN:Serine--tRNA ligase | H+ + ATP + L-Serine + SER_tRNAs -> Charged SER tRNAs + PPi + AMP | cytoplasm | 6.1.1.11 | - | -
THREONINE--TRNA-LIGASE-RXN:Threonine--tRNA ligase | H+ + ATP + THR_tRNAs + L-Threonine -> Charged THR tRNAs + PPi + AMP | cytoplasm | 6.1.1.3 | - | -
TRYTOPHAN--TRNA-LIGASE-RXN:Tryptophan--tRNA ligase | L-Tryptophan [cytoplasm] + ATP [cytoplasm] + Charged TRP tRNAs [cytoplasm] + H+ [plastid] -> Charged TRP tRNAs [cytoplasm] + PPi [cytoplasm] + AMP [cytoplasm] | several | 6.1.1.4 | - | -
TYROSINE--TRNA-LIGASE-RXN:Tyrosine--tRNA ligase | H+ + L-Tyrosine + TYR_tRNAs + ATP -> Charged TYR tRNAs + PPi + AMP | cytoplasm | 6.1.1.1 | - | -
VALINE--TRNA-LIGASE-RXN:Valine--tRNA ligase | H+ + ATP + L-Valine + VAL_tRNAs -> Charged VAL tRNAs + AMP + PPi | cytoplasm | 6.1.1.9 | - | -

Subsystem: tRNAchargingpathway